1261057.4 (emmamglass/Gardnerella_Pangenome): Alanine, aspartate and glutamate metabolism
Organism: Gardnerella vaginalis JCP7275
10 reactions and 13 genes.
The model file names no subsystems; reactions are grouped by the subsystem or pathway that their identifiers have in BiGG, VMH, KEGG or MetaCyc, so a group may be only a fragment of its pathway.
Identifiers like gvg:HMPREF0421_20588 are KEGG genes, often of other species, which seem to stand in for this genome's matching genes.

1. ARGSS (rxn27717_c), EC 6.3.4.5
   ATP + L-Aspartate + Citrulline -> PPi + L-Argininosuccinate + AMP + 2 H+  (cytosol)
   Genes: gvg:HMPREF0421_20588

2. 2-(Nomega-L-arginino)succinate arginine-lyase (fumarate-forming) (rxn27716_c), EC 4.3.2.1
   L-Argininosuccinate <-> L-Arginine + Fumarate  (cytosol)
   Genes: gvg:HMPREF0421_20589

3. L-Aspartate:ammonia ligase (AMP-forming) (rxn00340_c), EC 6.3.1.1, 6.3.5.4
   ATP + NH3 + L-Aspartate -> L-Asparagine + PPi + AMP + 2 H+  (cytosol)

4. Glutamate-Ammonia Ligase (rxn19836_c), EC 6.3.1.2
   ATP + NH3 + L-Glutamate -> ADP + Phosphate + L-Glutamine + H+  (cytosol)
   Genes: gvg:HMPREF0421_20432 or gvg:HMPREF0421_20521

5. Glucosamine--Fructose-6-Phosphate Aminotransferase (Isomerizing) (rxn32371_c), EC 2.6.1.16
   D-fructose-6-phosphate + L-Glutamine <-> D-Glucosamine phosphate + L-Glutamate  (cytosol)
   Genes: gvg:HMPREF0421_20924

6. GOGAT (rxn27889_c), EC 1.4.1.13
   NADP + 2 L-Glutamate <-> NADPH + 2-Oxoglutarate + L-Glutamine + H+  (cytosol)
   Genes: pho:PH0876 or dps:DP0632

7. Glutamate Dehydrogenase 2 (rxn27887_c), EC 1.4.1.3, 1.4.1.4
   H2O + NADP + L-Glutamate <-> NADPH + NH3 + 2-Oxoglutarate + H+  (cytosol)
   Genes: pho:PH0876 or dps:DP0632

8. ALT (rxn38029_c), EC 2.6.1.2
   2-Oxoglutarate + L-Alanine <-> Pyruvate + L-Glutamate  (cytosol)
   Genes: gvg:HMPREF0421_20226 or gvg:HMPREF0421_20798

9. 2-oxoglutarate-glutamate aminotransferase (rxn30355_c), EC 2.6.1.1
   2-Oxoglutarate + L-Aspartate <-> L-Glutamate + Oxaloacetate  (cytosol)
   Genes: gvg:HMPREF0421_20325

10. GLUN (rxn30680_c), EC 3.5.1.2, 3.5.1.38, 6.3.5.4
   H2O + L-Glutamine -> NH3 + L-Glutamate  (cytosol)
   Genes: gvh:HMPREF9231_0806 or gvh:HMPREF9231_0807 or haxi:HAALTHF_04080n

Genes: gvg:HMPREF0421_20588, gvg:HMPREF0421_20432, gvg:HMPREF0421_20521, gvg:HMPREF0421_20924, gvh:HMPREF9231_0806, gvh:HMPREF9231_0807, haxi:HAALTHF_04080n, pho:PH0876, dps:DP0632, gvg:HMPREF0421_20589, gvg:HMPREF0421_20226, gvg:HMPREF0421_20798, gvg:HMPREF0421_20325